BiGGr 562_16328: Cofactor and Prosthetic Group Biosynthesis (part 1 of 2)
Organism: Escherichia coli (genome 562.16328)
221 reactions and 186 genes.
The model file names no subsystems; reactions are grouped by the subsystem or pathway that their identifiers have in BiGG, VMH, KEGG or MetaCyc, so a group may be only a fragment of its pathway.

- D-ribulose 5-phosphate(2-) → (2S)-2-hydroxy-3-oxobutyl phosphate(2-) + formate + hydron in the cytosol. 3,4-Dihydroxy-2-butanone-4-phosphate synthase (EC 4.1.99.12), encoded by HMEHKHHG_00888. Rhea 18457.
- 5-amino-6-(D-ribitylamino)uracil + (2S)-2-hydroxy-3-oxobutyl phosphate(2-) → 6,7-dimethyl-8-(1-D-ribityl)lumazine + 2 H2O + phosphate in the cytosol. riboflavin synthase, encoded by HMEHKHHG_04232. Rhea 26152.
- 2 6,7-dimethyl-8-(1-D-ribityl)lumazine → 5-amino-6-(D-ribitylamino)uracil + riboflavin in the cytosol. riboflavin synthase (EC 2.5.1.9), encoded by HMEHKHHG_02654. Rhea 20772.
- ATP(4-) + riboflavin → FMN + ADP(3-) + hydron in the cytosol. Riboflavin kinase, encoded by HMEHKHHG_04683.
- FMN + H2O → phosphate + riboflavin in the cytosol. Acid phosphatase (FMN), encoded by HMEHKHHG_00184 or HMEHKHHG_04198 or HMEHKHHG_03779.
- hydron + NADPH(4-) + riboflavin → NADP(3-) + 1,5-dihydroriboflavin in the cytosol. flavin reductase (EC 1.5.1.30, 1.5.1.41), encoded by HMEHKHHG_00217 or (HMEHKHHG_01267 and HMEHKHHG_01268). Rhea 19377.
- glutathione disulfide(2-) + hydron + NADPH(4-) ⇌ 2 glutathionate(1-) + NADP(3-) in the cytosol. glutathione oxidoreductase (EC 1.8.1.7), encoded by HMEHKHHG_00377. Rhea 11740.
- formaldehyde + glutathionate(1-) ⇌ S-(hydroxymethyl)glutathione(1-) in the cytosol. formaldehyde glutathione ligase (spontaneous) (EC 4.4.1.22), spontaneous (no gene). Rhea 22488.
- S-(hydroxymethyl)glutathione(1-) + NAD(1-) ⇌ S-formylglutathionate(1-) + hydron + NADH(2-) in the cytosol. formaldehyde dehydrogenase (EC 1.1.1, 1.1.1.284), encoded by HMEHKHHG_04285. Rhea 19985.
- S-formylglutathionate(1-) + H2O → formate + glutathionate(1-) + hydron in the cytosol. S-Formylglutathione hydralase (EC 3.1.2.12), encoded by HMEHKHHG_01939 or HMEHKHHG_04286. Rhea 14961.
- 5-amino-6-(5-phospho-D-ribosylamino)uracil(2-) + hydron + NADPH(4-) → 5-amino-6-(5-phosphoribitylamino)uracil(2-) + NADP(3-) in the cytosol. 5-amino-6-(5-phosphoribosylamino)uracil reductase (EC 1.1.1.193), encoded by HMEHKHHG_04233. Rhea 17845.
- 5-amino-6-(5-phosphoribitylamino)uracil(2-) + H2O → 5-amino-6-(D-ribitylamino)uracil + phosphate in the cytosol. pyrimidine phosphatase (EC 3.1.3.-, 3.1.3.104), encoded by HMEHKHHG_03779 or HMEHKHHG_00184. Rhea 25197.
- H2O + NADP(3-) → NAD(1-) + phosphate in the cytosol. NADP phosphatase (EC 3.1.3.-, 3.1.3.1, 3.1.3.2), no gene assigned. Rhea 28050.
- NAD(1-) + precorrin-2(7-) → Sirohydrochlorin + hydron + NADH(2-) in the cytosol. Sirohydrochlorin dehydrogenase (NAD), encoded by HMEHKHHG_00507.
- Sirohydrochlorin + iron(2+) → 3 hydron + siroheme(8-) in the cytosol. Sirohydrochlorin ferrochelatase, encoded by HMEHKHHG_00507.
- coproporphyrinogen III(4-) + 2 hydron + dioxygen → 2 CO2 + 2 H2O + protoporphyrinogen(2-) in the cytosol. coproporphyrinogen oxidase (O2 required) (EC 1.3.3.3), encoded by HMEHKHHG_01680. Rhea 18257.
- 1.5 dioxygen + protoporphyrinogen(2-) → 3 H2O + protoporphyrinate in the cytosol. protoporphyrinogen oxidase (aerobic) (EC 1.3.3.4), encoded by HMEHKHHG_00223.
- iron(2+) + protoporphyrinate → 2 hydron + ferroheme b(2-) in the cytosol. Ferrochelatase (EC 4.99.1.1), encoded by HMEHKHHG_04170 or HMEHKHHG_01685. Rhea 22584.
- 4 hydron + uroporphyrinogen III(8-) → 4 CO2 + coproporphyrinogen III(4-) in the cytosol. uroporphyrinogen decarboxylase (uroporphyrinogen III) (EC 4.1.1.37), encoded by HMEHKHHG_05230. Rhea 19865.
- 2 (S)-S-adenosyl-L-methionine + coproporphyrinogen III(4-) → 2 CO2 + 2 5'-deoxyadenosine + 2 L-methionine + protoporphyrinogen(2-) in the cytosol. Oxygen Independent coproporphyrinogen-III oxidase (EC 1.3.98.3, 1.3.99.22), encoded by HMEHKHHG_00240.
- 5'-deoxyadenosine + H2O → 5-deoxy-D-ribose + adenine in the cytosol. 5'-deoxyadenosine nuclosidase, encoded by HMEHKHHG_04548.
- 3 fumarate(2-) + protoporphyrinogen(2-) → protoporphyrinate + 3 succinate(2-) in the cytosol. protoporphyrinogen oxidase (anaerobic) (EC 1.3.3.4), encoded by HMEHKHHG_00223.
- 4-amino-2-methyl-5-diphosphonatooxymethylpyrimidine(3-) + 4-methyl-5-(2-phosphonatooxyethyl)thiazole(2-) + hydron → diphosphate(3-) + thiamine(1+) monophosphate(2-) in the cytosol. thiamine-phosphate diphosphorylase (EC 2.5.1.3), encoded by HMEHKHHG_05234. Rhea 22328.
- ATP(4-) + hydron + L-serine ⇌ diphosphate(3-) + L-seryl-AMP in the cytosol. (L-seryl)adenylate synthase, encoded by HMEHKHHG_04038. Rhea 28570.
- 3 2,3-dihydroxybenzoyl 5'-adenylate(1-) + 3 L-seryl-AMP → 6 adenosine 5'-monophosphate(2-) + enterobactin + 9 hydron in the cytosol. enterochelin synthase, encoded by HMEHKHHG_04042. Rhea 28566.
- N-[(R)-4-phosphonatopantothenoyl]-L-cysteinate(3-) + hydron → CO2 + D-pantetheine 4'-phosphate(2-) in the cytosol. phosphopantothenoylcysteine decarboxylase (EC 4.1.1.36), encoded by HMEHKHHG_00007. Rhea 16793.
- ATP(4-) + hydron + D-pantetheine 4'-phosphate(2-) → 3'-dephospho-CoA(2-) + diphosphate(3-) in the cytosol. pantetheine-phosphate adenylyltransferase (EC 2.7.7.3), encoded by HMEHKHHG_00002. Rhea 19801.
- ATP(4-) + 3'-dephospho-CoA(2-) → ADP(3-) + coenzyme A(4-) + hydron in the cytosol. dephospho-CoA kinase (EC 2.7.1.24), encoded by HMEHKHHG_04604. Rhea 18245.
- ADP(3-) + hydron + thiamine(1+) diphosphate(3-) → adenosine thiamine triphosphate(2-) + phosphate in the cytosol. ThDP adenylyl transferase (EC 2.7.7), no gene assigned. Rhea 35243.
- Apoprotein + coenzyme A(4-) → Acyl carrier protein + hydron + adenosine 3',5'-bismonophosphate(4-) in the cytosol. Acyl-carrier protein synthase, encoded by HMEHKHHG_01445 or HMEHKHHG_00400.
- FMN + ATP(4-) + hydron → FAD + diphosphate(3-) in the cytosol. FMN adenylyltransferase, encoded by HMEHKHHG_04683.
- ATP(4-) + hydron + NMN(-) → NAD(1-) + diphosphate(3-) in the cytosol. nicotinamide-nucleotide adenylyltransferase (EC 2.7.7.1, 2.7.7.18), encoded by HMEHKHHG_04719 or HMEHKHHG_03985. Rhea 21360.
- H2O + NAD(1-) → adenosine 5'-monophosphate(2-) + 2 hydron + NMN(-) in the cytosol. NAD diphosphatase (EC 3.6.1.22, 3.6.1.9), encoded by HMEHKHHG_05231 or HMEHKHHG_01704. Rhea 11800.
- 2,3-dihydroxy-2,3-dihydrobenzoate + NAD(1-) ⇌ 2,3-dihydroxybenzoate + hydron + NADH(2-) in the cytosol. 2,3-dihydro-2,3-dihydroxybenzoate dehydrogenase (EC 1.3.1.28), encoded by HMEHKHHG_04028.
- 2,3-dihydroxybenzoate + ATP(4-) + hydron → 2,3-dihydroxybenzoyl 5'-adenylate(1-) + diphosphate(3-) in the cytosol. 2,3-dihydroxybenzoate adenylate synthase (EC 2.7.7.58), encoded by HMEHKHHG_04030. Rhea 20229.
- L-Glutamyl-tRNA(Glu) + hydron + NADPH(4-) → TRNA (Glu) + (S)-4-amino-5-oxopentanoic acid + NADP(3-) in the cytosol. Glutamyl-tRNA reductase, encoded by HMEHKHHG_03177.
- (S)-4-amino-5-oxopentanoic acid ⇌ 5-aminolevulinic acid in the cytosol. glutamate-1-semialdehyde aminotransferase (EC 5.4.3.8), encoded by HMEHKHHG_04553. Rhea 14265.
- 2 5-aminolevulinic acid → 2 H2O + hydron + porphobilinogen(1-) in the cytosol. porphobilinogen synthase (EC 4.2.1.24), encoded by HMEHKHHG_04276. Rhea 24064.
- glyceraldehyde 3-phosphate(2-) + hydron + pyruvate → CO2 + 1-deoxy-D-xylulose 5-phosphate(2-) in the cytosol. 1-deoxy-D-xylulose 5-phosphate synthase (EC 2.2.1.7), encoded by HMEHKHHG_04227.
- 1-deoxy-D-xylulose 5-phosphate(2-) + hydron + NADPH(4-) → 2-C-methyl-D-erythritol 4-phosphate(2-) + NADP(3-) in the cytosol. 1-deoxy-D-xylulose reductoisomerase (EC 1.1.1.267), encoded by HMEHKHHG_04536. Rhea 13717.
- 2-C-methyl-D-erythritol 4-phosphate(2-) + CTP(4-) + hydron → 4-CDP-2-C-methyl-D-erythritol(2-) + diphosphate(3-) in the cytosol. 2-C-methyl-D-erythritol 4-phosphate cytidylyltransferase (EC 2.7.7.60), encoded by HMEHKHHG_01284. Rhea 13429.
- 4-CDP-2-C-methyl-D-erythritol(2-) + ATP(4-) → 4-CDP-2-C-methyl-D-erythritol 2-phosphate(4-) + ADP(3-) + hydron in the cytosol. 4-(cytidine 5'-diphospho)-2-C-methyl-D-erythritol kinase (EC 2.7.1.148), encoded by HMEHKHHG_03179. Rhea 18437.
- 4-CDP-2-C-methyl-D-erythritol 2-phosphate(4-) → 2-C-methyl-D-erythritol 2,4-cyclic diphosphate(2-) + cytidine 5'-monophosphate(2-) in the cytosol. 2-C-methyl-D-erythritol 2,4-cyclodiphosphate synthase (EC 4.6.1.12), encoded by HMEHKHHG_01285. Rhea 23864.
- 2-C-methyl-D-erythritol 2,4-cyclic diphosphate(2-) + 2 Flavodoxin reduced + hydron → 2 Flavodoxin semi oxidized + (2E)-4-hydroxy-3-methylbut-2-enyl diphosphate(3-) + H2O in the cytosol. 2C-methyl-D-erythritol 2,4 cyclodiphosphate dehydratase, encoded by (HMEHKHHG_01546 and HMEHKHHG_01125) or (HMEHKHHG_01546 and HMEHKHHG_03942).
- (2E)-4-hydroxy-3-methylbut-2-enyl diphosphate(3-) + hydron + NADH(2-) → prenyl diphosphate(3-) + H2O + NAD(1-) in the cytosol. 1-hydroxy-2-methyl-2-(E)-butenyl 4-diphosphate reductase (dmpp) (EC 1.17.1.2), encoded by HMEHKHHG_04679.
- prenyl diphosphate(3-) + isopentenyl diphosphate(3-) → geranyl diphosphate(3-) + diphosphate(3-) in the cytosol. dimethylallyltranstransferase (EC 2.5.1.1), encoded by HMEHKHHG_04226. Rhea 22408.
- geranyl diphosphate(3-) + isopentenyl diphosphate(3-) → 2-trans,6-trans-farnesyl diphosphate(3-) + diphosphate(3-) in the cytosol. geranyltranstransferase (EC 2.5.1.10), encoded by HMEHKHHG_04226. Rhea 19361.
- 2-trans,6-trans-farnesyl diphosphate(3-) + 8 isopentenyl diphosphate(3-) → 8 diphosphate(3-) + ditrans,polycis-undecaprenyl diphosphate(3-) in the cytosol. Undecaprenyl diphosphate synthase (EC 2.5.1, 2.5.1.31, 2.5.1.), encoded by HMEHKHHG_04535. Rhea 27551.
- 2-trans,6-trans-farnesyl diphosphate(3-) + H2O + ferroheme b(2-) → ferroheme o(2-) + diphosphate(3-) in the cytosol. Heme O synthase, encoded by HMEHKHHG_04216.
- 2-trans,6-trans-farnesyl diphosphate(3-) + 5 isopentenyl diphosphate(3-) → all-trans-octaprenyl diphosphate(3-) + 5 diphosphate(3-) in the cytosol. Octaprenyl pyrophosphate synthase (EC 2.5.1.90), encoded by HMEHKHHG_00670. Rhea 27798.
- 4-hydroxybenzoate + all-trans-octaprenyl diphosphate(3-) → 4-hydroxy-3-octaprenylbenzoate + diphosphate(3-) in the cytosol. Hydroxybenzoate octaprenyltransferase (EC 2.5.1.39), encoded by HMEHKHHG_05185. Rhea 27782.
- 4-hydroxy-3-octaprenylbenzoate + hydron → 2-octaprenylphenol + CO2 in the cytosol. Octaprenyl-hydroxybenzoate decarboxylase (EC 4.1.1.98), encoded by HMEHKHHG_01292 and HMEHKHHG_01789. Rhea 27778.
- 2-octaprenylphenol + 2 ATP(4-) + 3 H2O + NAD(1-) → 3-(all-trans-octaprenyl)benzene-1,2-diol + 2 ADP(3-) + 3 hydron + NADH(2-) + 2 phosphate in the cytosol. 2-Octaprenylphenol hydroxylase (anaerobic), no gene assigned.
- 3-(all-trans-octaprenyl)benzene-1,2-diol + (S)-S-adenosyl-L-methionine → 2-methoxy-6-(all-trans-octaprenyl)phenol + S-adenosyl-L-homocysteine zwitterion + hydron in the cytosol. 2-octaprenyl-6-hydroxyphenol methylase (EC 2.1.1.222), encoded by HMEHKHHG_01865.
- 2-methoxy-6-(all-trans-octaprenyl)phenol + hydron + NADPH(4-) + dioxygen → 6-methoxy-2-octaprenylhydroquinone + H2O + NADP(3-) in the cytosol. 2-octaprenyl-6-methoxyphenol hydroxylase (NADPH), encoded by HMEHKHHG_01113. Rhea 29407.
- 6-methoxy-2-octaprenylhydroquinone + (S)-S-adenosyl-L-methionine → 5-methoxy-2-methyl-3-octaprenylhydroquinone + S-adenosyl-L-homocysteine zwitterion + hydron in the cytosol. 2-Octaprenyl-6-methoxy-benzoquinol methylase (EC 2.1.1.201), encoded by HMEHKHHG_00208.
- 5-methoxy-2-methyl-3-octaprenylhydroquinone + 2 ATP(4-) + 3 H2O + NAD(1-) → 3-demethylubiquinol-8 + 2 ADP(3-) + 3 hydron + NADH(2-) + 2 phosphate in the cytosol. 2-Octaprenyl-3-methyl-6-methoxy-1,4-benzoquinol hydroxylase (anaerobic), no gene assigned.
- 3-demethylubiquinol-8 + (S)-S-adenosyl-L-methionine → S-adenosyl-L-homocysteine zwitterion + hydron + ubiquinol-8 in the cytosol. 3-Dimethylubiquinonol 3-methyltransferase (EC 2.1.1.64), encoded by HMEHKHHG_01865.
- 2 hydron + 5-O-phosphonato-alpha-D-ribofuranosyl diphosphate(5-) + quinolinate(2-) → CO2 + nicotinate D-ribonucleotide(2-) + diphosphate(3-) in the cytosol. nicotinate-nucleotide diphosphorylase (carboxylating) (EC 2.4.2.19), encoded by HMEHKHHG_04599. Rhea 12733.
- 5,6-dimethylbenzimidazole + nicotinate D-ribonucleotide(2-) → alpha-ribazole 5'-phosphate(2-) + hydron + nicotinate in the cytosol. Nicotinate-nucleotide dimethylbenzimidazole phosphoribosyltransferase (EC 2.4.2.21), encoded by HMEHKHHG_02164. Rhea 11196.
- alpha-ribazole 5'-phosphate(2-) + H2O → phosphate + alpha-ribazole in the cytosol. alpha-ribazole 5-phosphate phosphatase (EC 3.1.3.73), encoded by HMEHKHHG_03986. Rhea 24456.
- adenosylcobinamide guanosyl diphosphate(1-) + alpha-ribazole → cobamamide + guanosine 5'-monophosphate(2-) + hydron in the cytosol. Adenosylcobalamin 5'-phosphate synthase (EC 2.7.8.26), encoded by HMEHKHHG_02163. Rhea 16049.
- ATP(4-) + cob(I)alamin(1-) + hydron ⇌ cobamamide + triphosphate(4-) in the cytosol. cob(I)alamin adenosyltransferase (EC 2.5.1.17), encoded by HMEHKHHG_03062.
- ATP(4-) + cobinamide + hydron ⇌ adenosylcobinamide + triphosphate(4-) in the cytosol. Cobinamide adenyltransferase (EC 2.5.1.17), encoded by HMEHKHHG_03062.
- adenosylcobinamide + ATP(4-) → adenosylcobinamide phosphate(1-) + ADP(3-) + hydron in the cytosol. Adenosyl cobinamide kinase (EC 2.7.1.156), encoded by HMEHKHHG_02162. Rhea 15769.
- adenosylcobinamide phosphate(1-) + GTP(4-) + hydron → adenosylcobinamide guanosyl diphosphate(1-) + diphosphate(3-) in the cytosol. Adenosyl cobinamide phosphate guanyltransferase (EC 2.7.7.62), encoded by HMEHKHHG_02162. Rhea 22712.
- FAD + hydron + NADH(2-) → FADH2(2-) + NAD(1-) in the cytosol. FAD reductase, encoded by HMEHKHHG_00217.
- FADH2(2-) + 2 iron(3+) → FAD + 2 iron(2+) + 2 hydron in the cytosol. Fe(III) reduction, encoded by HMEHKHHG_00217.
- SufBCD scaffold complex + 2 SufSE with bound sulfur + ATP(4-) + FADH2(2-) + 2 iron(2+) + H2O → FAD + SufBCD with bound [2Fe-2S] cluster + 2 SufSE sulfur acceptor complex + ADP(3-) + 7 hydron + phosphate in the cytosol. SUF [2Fe-2S] Synthesis, encoded by HMEHKHHG_02636 and HMEHKHHG_02633 and HMEHKHHG_02635 and HMEHKHHG_02634 and HMEHKHHG_02637.
- SufBCD with bound [2Fe-2S] cluster + 4 hydron → di-mu-sulfido-diiron(2+) + SufBCD scaffold complex in the cytosol. SUF [2Fe-2S] Transfer, encoded by HMEHKHHG_02634 and HMEHKHHG_02635 and HMEHKHHG_02632 and HMEHKHHG_02633.
- di-mu-sulfido-diiron(2+) + (S)-S-adenosyl-L-methionine + (4R,5S)-dethiobiotin(1-) → [2Fe-1S] desulfurated iron-sulfur cluster + biotinate + 5'-deoxyadenosine + hydron + L-methionine in the cytosol. Biotin synthase, encoded by HMEHKHHG_03854.
- [2Fe-1S] desulfurated iron-sulfur cluster + SufBCD scaffold complex + SufSE with bound sulfur + ATP(4-) + H2O → SufBCD with bound [2Fe-2S] cluster + SufSE sulfur acceptor complex + ADP(3-) + 5 hydron + phosphate in the cytosol. SUF [2Fe-2S] regeneration, encoded by HMEHKHHG_02636 and HMEHKHHG_02637 and HMEHKHHG_02634 and HMEHKHHG_02635 and HMEHKHHG_02633.
- SufBCD with bound [2Fe-2S] cluster + 2 SufSE with bound sulfur + ATP(4-) + FADH2(2-) + 2 iron(2+) + H2O → FAD + SufBCD with two bound [2Fe-2S] clusters + 2 SufSE sulfur acceptor complex + ADP(3-) + 7 hydron + phosphate in the cytosol. SUF [2Fe-2S] Synthesis II, encoded by HMEHKHHG_02636 and HMEHKHHG_02633 and HMEHKHHG_02635 and HMEHKHHG_02634 and HMEHKHHG_02637.
- SufBCD with two bound [2Fe-2S] clusters + FADH2(2-) + 2 hydron → FAD + SufBCD with bound [4Fe-4S] cluster in the cytosol. SUF [4Fe-4S] Reduction, encoded by HMEHKHHG_02634 and HMEHKHHG_02635 and HMEHKHHG_02633.
- SufBCD with bound [4Fe-4S] cluster + 4 hydron → tetra-mu3-sulfido-tetrairon(2+) + SufBCD scaffold complex in the cytosol. SUF [4Fe-4S] Transfer, encoded by HMEHKHHG_02634 and HMEHKHHG_02635 and HMEHKHHG_02632 and HMEHKHHG_02633.
- tetra-mu3-sulfido-tetrairon(2+) + Octanoate (protein bound) + 2 (S)-S-adenosyl-L-methionine + hydron + NAD(1-) → di-mu-sulfido-diiron(2+) + Lipoate (protein bound) + 2 5'-deoxyadenosine + 2 iron(2+) + 2 L-methionine + NADH(2-) in the cytosol. Lipoate synthase, encoded by HMEHKHHG_03996.
- 2 IscS with bound sulfur + IscU scaffold protein + FADH2(2-) + 2 iron(2+) → FAD + 2 IscS sulfur acceptor protein + IscU with bound [2Fe-2S] cluster + 6 hydron in the cytosol. ISC [2Fe-2S] Synthesis, encoded by HMEHKHHG_01531 and HMEHKHHG_01532.
- IscS sulfur acceptor protein + L-cysteine zwitterion → IscS with bound sulfur + L-alanine in the cytosol. ISC Cysteine desulfuration, encoded by HMEHKHHG_01531.
- IscS with bound sulfur + MoaD Protein with bound AMP + NADH(2-) → IscS sulfur acceptor protein + MoaD Protein with thiocarboxylate + adenosine 5'-monophosphate(2-) + NAD(1-) in the cytosol. MoaD sulfuration (nadh, assumed), encoded by HMEHKHHG_03845 and HMEHKHHG_01531.
- Cyclic pyranopterin monophosphate + 2 MoaD Protein with thiocarboxylate + copper(2+) → 2 MoaD Protein with carboxylate + Molybdopterin + 5 hydron in the cytosol. Molybdopterin synthase, encoded by HMEHKHHG_03844 and HMEHKHHG_03845.
- MoaD Protein with carboxylate + ATP(4-) + hydron → MoaD Protein with bound AMP + diphosphate(3-) in the cytosol. Molybdopterin synthase sulfurylase, encoded by HMEHKHHG_03797.
- Molybdopterin + ATP(4-) + hydron → Adenylated molybdopterin + diphosphate(3-) in the cytosol. Molybdopterin adenylyltransferase, encoded by HMEHKHHG_04699.
- Molybdenum cofactor + Adenylated molybdopterin → Bis-molybdenum cofactor + adenosine 5'-monophosphate(2-) + copper(2+) in the cytosol. Bis-molybdenum cofactor synthase, encoded by HMEHKHHG_03796.
- Bis-molybdenum cofactor + GTP(4-) + hydron → Bis-molybdopterin mono-guanine dinucleotide + diphosphate(3-) in the cytosol. Bis-molybdopterin guanine dinucleotide synthase (single GDP), encoded by HMEHKHHG_00230 or (HMEHKHHG_00230 and HMEHKHHG_00229).
- Bis-molybdopterin mono-guanine dinucleotide + GTP(4-) + hydron → Bis-molybdopterin guanine dinucleotide + diphosphate(3-) in the cytosol. Bis-molybdopterin guanine dinucleotide synthase, encoded by (HMEHKHHG_00230 and HMEHKHHG_00229) or HMEHKHHG_00230.
- Adenylated molybdopterin + Tungsten binding cofactor → Tungsten bispterin cofactor + adenosine 5'-monophosphate(2-) + copper(2+) in the cytosol. Tungsten bispterin cofactor synthase, encoded by HMEHKHHG_03796.
- Tungsten bispterin cofactor + GTP(4-) + hydron → Tungsten bispterin cofactor mono-guanine dinucleotide + diphosphate(3-) in the cytosol. Tungsten bispterin guanine dinucleotide synthase (single GDP), encoded by (HMEHKHHG_00230 and HMEHKHHG_00229) or HMEHKHHG_00230.
- Tungsten bispterin cofactor mono-guanine dinucleotide + GTP(4-) + hydron → Tungsten bispterin cofactor guanine dinucleotide + diphosphate(3-) in the cytosol. Tungsten bispterin guanine dinucleotide synthase, encoded by (HMEHKHHG_00230 and HMEHKHHG_00229) or HMEHKHHG_00230.
- Adenylated molybdopterin + 2 hydron + tungstate → Tungsten binding cofactor + adenosine 5'-monophosphate(2-) + copper(2+) + H2O in the cytosol. Tungsten pterin cofactor synthase, encoded by HMEHKHHG_03796.
- Adenylated molybdopterin + 2 hydron + molybdate → Molybdenum cofactor + adenosine 5'-monophosphate(2-) + copper(2+) + H2O in the cytosol. Molybdenum cofactor synthase, encoded by HMEHKHHG_03796.
- Molybdenum cofactor + GTP(4-) + hydron → Molybdopterin guanine dinucleotide + diphosphate(3-) in the cytosol. Molybdopterin guanine dinucleotide synthase, encoded by (HMEHKHHG_00230 and HMEHKHHG_00229) or HMEHKHHG_00230.
- Molybdenum cofactor + CTP(4-) + hydron → Molybdopterin cytosine dinucleotide + diphosphate(3-) in the cytosol. Molybdopterin cytidine dinucleotide synthase, encoded by HMEHKHHG_01143.
- (2E)-4-hydroxy-3-methylbut-2-enyl diphosphate(3-) + hydron + NADH(2-) → H2O + isopentenyl diphosphate(3-) + NAD(1-) in the cytosol. 1-hydroxy-2-methyl-2-(E)-butenyl 4-diphosphate reductase (ipdp) (EC 1.17.1.2), encoded by HMEHKHHG_04679.
- isopentenyl diphosphate(3-) ⇌ prenyl diphosphate(3-) in the cytosol. isopentenyl-diphosphate D-isomerase (EC 5.3.3.2), encoded by HMEHKHHG_01131. Rhea 23284.
- ATP(4-) + NAD(1-) → ADP(3-) + hydron + NADP(3-) in the cytosol. NAD kinase (EC 2.7.1.23), encoded by HMEHKHHG_01394. Rhea 18629.
- FMN + hydron + NADPH(4-) → FMNH2(2-) + NADP(3-) in the cytosol. FMN reductase, encoded by HMEHKHHG_00217 or HMEHKHHG_03625 or (HMEHKHHG_01267 and HMEHKHHG_01268).
- dihydrofolate(2-) + hydron + NADPH(4-) ⇌ NADP(3-) + (6S)-5,6,7,8-tetrahydrofolate(2-) in the cytosol. dihydrofolate reductase (EC 1.5.1.3), encoded by HMEHKHHG_02713 or HMEHKHHG_04659. Rhea 15009.
- 2,5-diamino-6-(1-D-ribosylamino)pyrimidin-4(3H)-one 5'-phosphate(2-) + H2O + hydron → 5-amino-6-(5-phospho-D-ribosylamino)uracil(2-) + ammonium in the cytosol. diaminohydroxyphosphoribosylaminopryrimidine deaminase (25drapp) (EC 3.5.4.26), encoded by HMEHKHHG_04233.
- L-aspartate(1-) + hydron → beta-alanine + CO2 in the cytosol. aspartate 1-decarboxylase (EC 4.1.1.11, 4.1.1.15), encoded by HMEHKHHG_04577. Rhea 19497.
- beta-alanine + ATP(4-) + (R)-pantoate → adenosine 5'-monophosphate(2-) + hydron + (R)-pantothenate + diphosphate(3-) in the cytosol. pantothenate synthase (EC 6.3.2.1), encoded by HMEHKHHG_04575. Rhea 10912.
- biotinate sulfoxide(1-) + hydron + NADPH(4-) → biotinate + H2O + NADP(3-) in the cytosol. Biotin sulfoxide reductase (EC 1.-.-.-), encoded by HMEHKHHG_05294. Rhea 30535.
- biotinate sulfoxide(1-) + hydron + NADH(2-) → biotinate + H2O + NAD(1-) in the cytosol. Biotin sulfoxide reductase, encoded by HMEHKHHG_05294. Rhea 30531.
- H2O + NAD(1-) → ADP-D-ribose(2-) + hydron + nicotinamide in the cytosol. NAD nucleosidase (EC 3.2.2.5, 3.2.2.6, 3.5.1.-), no gene assigned. Rhea 16301.
- D-erythrose 4-phosphate(2-) + H2O + NAD(1-) ⇌ 4-O-phosphonato-D-erythronate(3-) + 2 hydron + NADH(2-) in the cytosol. Erythrose 4-phosphate dehydrogenase (EC 1.2.1.72), encoded by HMEHKHHG_01093 or HMEHKHHG_02534 or HMEHKHHG_02942. Rhea 12056.
- 4-O-phosphonato-D-erythronate(3-) + NAD(1-) ⇌ hydron + NADH(2-) + (R)-3-hydroxy-2-oxo-4-(phosphonatoooxy)butanoate in the cytosol. Erythronate 4-phosphate (4per) dehydrogenase (EC 1.1.1.290), encoded by HMEHKHHG_01780. Rhea 18829.
- 2-dehydropantoate + hydron + NADPH(4-) → NADP(3-) + (R)-pantoate in the cytosol. 2-dehydropantoate 2-reductase (EC 1.1.1.169), encoded by HMEHKHHG_04222 or HMEHKHHG_00141. Rhea 16233.
- hydron + NADH(2-) + riboflavin → NAD(1-) + 1,5-dihydroriboflavin in the cytosol. flavin reductase (NAD) (EC 1.5.1.36, 1.5.1.41), encoded by HMEHKHHG_00217. Rhea 31455.
- 1-deoxy-D-xylulose 5-phosphate(2-) + NAD(1-) + 4-(phosphonatooxy)-L-threonine(2-) → CO2 + 2 H2O + hydron + NADH(2-) + pyridoxine 5'-phosphate(2-) + phosphate in the cytosol. Pyridoxine 5'-phosphate synthase, encoded by HMEHKHHG_01444 and HMEHKHHG_04653.
- FMN + hydron + NADH(2-) → FMNH2(2-) + NAD(1-) in the cytosol. FMN reductase, encoded by HMEHKHHG_03625 or HMEHKHHG_00217.
- NAD(1-) + pyridoxine 5'-phosphate(2-) → hydron + NADH(2-) + pyridoxal 5'-phosphate(2-) in the cytosol. pyridoxine 5'-phosphate oxidase (anaerboic, no gene assigned.